One subsystem of AGORA2 Enterococcus faecalis Merz96, a genome-scale metabolic model of Enterococcus faecalis Merz96, version 2.01: 12 reactions and 14 genes.

reaction | equation | compartment | EC | gene rule | PMID
acyl-carrier protein synthase | apoprotein + CoA -> acyl carrier protein + H+ + adenosine 3,5-bismonophosphate(4-) | cytosol | 2.7.8.7 | EFGG_RS08785 or (EFGG_RS09930 or WP_002361422.1) | -
ATP:Pantothenate 4-Phosphotransferase | ATP + pantetheine <-> ADP + H+ + Pantetheine 4-phosphate | cytosol | 2.7.1.33 | 565645.4.1105_7.peg | -
Phosphopantetheine Adenylyltransferase (Ec 2.7.7.3) | ATP + H+ + Pantetheine 4-phosphate -> Dephospho-CoA + Diphosphate | cytosol | - | 565645.4.2641_15.peg | -
Dephospho Coenzyme A Kinase | ATP + Dephospho-CoA -> ADP + CoA + H+ | cytosol | 2.7.1.24 | 565645.4.292_12.peg | -
2 dehydropantoate formaldehyde lyase 3 methyl 2 oxobutanoate forming | 2-Dehydropantoate <-> 3-methyl-2-oxobutanoate + formaldehyde | cytosol | - | EFGG_RS17360 | -
3-methyl-2-oxobutanoate hydroxymethyltransferase | 3-methyl-2-oxobutanoate + H2O + 5,10-Methylenetetrahydrofolate -> 2-Dehydropantoate + 5,6,7,8-Tetrahydrofolate | cytosol | 2.1.2.11 | 565645.4.1690.peg | -
2-dehydropantoate 2-reductase | 2-Dehydropantoate + H+ + NADPH -> NADP+ + (R)-Pantoate | cytosol | 1.1.1.169 | 565645.4.1879.peg or 565645.4.2647.peg | -
pantothenate synthase | beta-alanine + ATP + (R)-Pantoate -> AMP + H+ + (R)-Pantothenate + Diphosphate | cytosol | 6.3.2.1 | 565645.4.1691.peg | -
Pantothenate Kinase | ATP + (R)-Pantothenate -> D-4-Phosphopantothenate + ADP + H+ | cytosol | 2.7.1.33 | 565645.4.1105_7.peg | -
Phosphopantothenate-Cysteine Ligase | D-4-Phosphopantothenate + ATP + L-cysteine -> N-((R)-4-Phosphopantothenoyl)-L-cysteine + AMP + H+ + Diphosphate | cytosol | 6.3.2.-, 6.3.2.5 | EFGG_RS14225 | -
Phosphopantothenoylcysteine Decarboxylase | N-((R)-4-Phosphopantothenoyl)-L-cysteine + H+ -> CO2 + Pantetheine 4-phosphate | cytosol | 4.1.1.36 | 565645.4.2481.peg | -
(R)-4-Phosphopantothenate:L-Cysteine Ligase Ec:6.3.2.5 | D-4-Phosphopantothenate + CTP + L-cysteine -> N-((R)-4-Phosphopantothenoyl)-L-cysteine + CMP + H+ + Diphosphate | cytosol | 6.3.2.5 | 565645.4.2482.peg | -

Genes: EFGG_RS17360, EFGG_RS08785, EFGG_RS09930, WP_002361422.1, 565645.4.292_12.peg, 565645.4.1879.peg, 565645.4.2647.peg, 565645.4.1690.peg, 565645.4.1691.peg, 565645.4.1105_7.peg, 565645.4.2481.peg, EFGG_RS14225, 565645.4.2641_15.peg, 565645.4.2482.peg

Subsystem: CoA synthesis